1639.993 (emmamglass/PATHGENN): Butirosin and neomycin biosynthesis
Organism: Listeria monocytogenes
3 reactions and 4 genes.
The model file names no subsystems; reactions are grouped by the subsystem or pathway that their identifiers have in BiGG, VMH, KEGG or MetaCyc, so a group may be only a fragment of its pathway.
Identifiers like lmn:LM5578_1017 are KEGG genes, often of other species, which seem to stand in for this genome's matching genes.

1. R08911 (rxn15865_c), EC 5.1.3.-
   Butirosin B <-> Butirosin A  (cytosol)
   Genes: ag:BAE07069

2. FMN reductase (rxn13939_c), EC 1.5.1.-, 1.5.1.29, 1.5.1.38
   FMN + NADPH + H+ <-> FMNH2 + NADP  (cytosol)
   Genes: lmn:LM5578_1017 or lmt:LMRG_01492 or lmt:LMRG_01265

3. FMNH2:NAD+ oxidoreductase (rxn03974_c), EC 1.5.1.-, 1.5.1.29, 1.5.1.39
   NAD + FMNH2 <-> NADH + FMN + H+  (cytosol)
   Genes: lmt:LMRG_01265